Pyrimidine catabolism in Butyrivibrio crossotus DSM 2876
Subsystem of AGORA 1.03 Butyrivibrio crossotus DSM 2876, a genome-scale metabolic model of Butyrivibrio crossotus DSM 2876. It holds 6 reactions and 5 genes.

1. DCMP Deaminase (DCMPDA), EC 3.5.4.12
   dCMP + H2O + H+ <=> dUMP + Ammonium  (cytosol)
   Genes: 511680.4.peg.1545

2. Deoxycytidine Deaminase (DCYTD), EC 3.5.4.5
   Deoxycytidine + H2O + H+ => Deoxyuridine + Ammonium  (cytosol)
   Genes: 511680.4.peg.1549

3. DUTP Diphosphatase (DUTPDP), EC 3.6.1.-, 3.6.1.23, 3.6.1.9
   dUTP + H2O => dUMP + H+ + Diphosphate  (cytosol)
   Genes: 511680.4.peg.350 or 511680.4.peg.628

4. Cytidine Deaminase (CYTD), EC 3.5.4.5
   Cytidine + H2O + H+ => Ammonium + Uridine  (cytosol)
   Genes: 511680.4.peg.1549

5. Pyrimidine-Nucleoside Phosphorylase (Uracil) (PYNP2r), EC 2.4.2.2, 2.4.2.3
   phosphate + Uridine <=> alpha-D-Ribose 1-phosphate + uracil  (cytosol)
   Genes: 511680.4.peg.88

6. pyrimidine nucleoside phosphorylase cytosine (PYNP1r)
   cytosine + alpha-D-Ribose 1-phosphate <=> Cytidine + phosphate  (cytosol)
   Genes: 511680.4.peg.88

Genes: 511680.4.peg.1549, 511680.4.peg.1545, 511680.4.peg.350, 511680.4.peg.628, 511680.4.peg.88